33039.31 (emmamglass/ProbioticsAndWomensHealth): Lysine biosynthesis
Organism: Mediterraneibacter torques
13 reactions and 21 genes.
The model file names no subsystems; reactions are grouped by the subsystem or pathway that their identifiers have in BiGG, VMH, KEGG or MetaCyc, so a group may be only a fragment of its pathway.
Gene identifiers with a prefix, such as stea:C0679_14595, appear to be sequence matches in KEGG and can belong to other species.

reaction | equation | compartment | EC | gene rule | PMID
rxn03086_c: Acetyl-L,L-diaminopimelate aminotransferase | 2-Oxoglutarate + N-acetyl-LL-2,6-diaminopimelate ⇌ L-2-Acetamido-6-oxopimelate + L-Glutamate | cytosol | 2.6.1.- | stea:C0679_14595 | -
rxn17384_c: 2-Aminoadipic Aminotransferase | L-2-Aminoadipate + 2-Oxoglutarate ⇌ 2-Oxoadipate + L-Glutamate | cytosol | 2.6.1.39 | caci:CLOAM0729 or eac:EAL2_c09840 or bsy:I653_04775 or clj:CLJU_c29430 or hhl:Halha_1641 or cthd:CDO33_18285 | -
rxn03087_c: N-Succinyl-L-2,6-Diaminoheptanedioate:2-Oxoglutarate Amino-Transferase | 2-Oxoglutarate + N-Succinyl-L-2,6-diaminopimelate ⇌ N-Succinyl-L-2-amino-6-oxopimelate + L-Glutamate | cytosol | 2.6.1.17 | rto:RTO_26420 | -
rxn03031_c: Succinyl-Coa:2,3,4,5-Tetrahydropyridine-2,6-Dicarboxylate N-Succinyltransferase | H2O + Succinyl-CoA + tetrahydrodipicolinate ⇌ N-Succinyl-L-2-amino-6-oxopimelate + CoA | cytosol | 2.3.1.117 | - | -
rxn01973_c: N-Succinyl-LL-2,6-diaminoheptanedioate amidohydrolase | N-Succinyl-L-2,6-diaminopimelate + H2O ⇌ Succinate + LL-2,6-Diaminopimelate | cytosol | 3.5.1.18 | lacy:A4V08_35160 | -
rxn27789_c: DAPE | LL-2,6-Diaminopimelate ⇌ meso-2,6-Diaminopimelate | cytosol | 5.1.1.7 | rgn:RGna_13705 | -
rxn01991_c: meso-2,6-diaminoheptanedioate:NADP+ oxidoreductase (deaminating) | meso-2,6-Diaminopimelate + H2O + NADP ⇌ L-2-Amino-6-oxopimelate + NADPH + NH3 + H+ | cytosol | 1.4.1.16 | rto:RTO_26020 | -
rxn27788_c: DAP-decarboxylase | H+ + meso-2,6-Diaminopimelate → L-Lysine + CO2 | cytosol | 4.1.1.20 | rto:RTO_17560 or caer:CSV91_01285 | -
rxn02011_c: Udp-N-Acetylmuramoyl-L-Alanyl-D-Glutamate:(L)-Meso-2,6-Diaminoheptanedioate Gamma-Ligase (Adp-Forming) | ATP + meso-2,6-Diaminopimelate + UDP-N-acetylmuramoyl-L-alanyl-D-glutamate → UDP-N-acetylmuramoyl-L-alanyl-D-gamma-glutamyl-meso-2-6-diaminopimelate + ADP + Phosphate + H+ | cytosol | 6.3.2.13 | rto:RTO_10730 | -
rxn13914_c: UDP-N-acetylmuramoyl-L-alanyl-D-glutamyl-meso-2,6-diaminopimeloyl-D-alanyl-D-alanine synthetase | UDP-N-acetylmuramoyl-L-alanyl-D-gamma-glutamyl-meso-2-6-diaminopimelate + ATP + Ala-Ala ⇌ UDP-N-acetylmuramoyl-L-alanyl-D-glutamyl-6-carboxy-L-lysyl-D-alanyl- D-alanine + ADP + Phosphate + H+ | cytosol | 6.3.2.10, 6.3.2.15 | halk:CUU95_12670 or hmo:HM1_1592 or slac:SKTS_14590 or rto:RTO_06500 | -
rxn24414_c: Ll-Dap Aminotransferase | 2-Oxoglutarate + LL-2,6-Diaminopimelate → H2O + L-Glutamate + H+ + tetrahydrodipicolinate | cytosol | 2.6.1.83 | rgn:RGna_01255 or selo:AXE86_07695 | -
rxn27816_c: (S)-2,3,4,5-tetrahydropyridine-2,6-dicarboxylate:NAD(P)+ oxidoreductase | tetrahydrodipicolinate + NAD ⇌ Dihydrodipicolinate + NADH + H+ | cytosol | 1.3.1.26 | rto:RTO_25560 | -
rxn27815_c: (S)-2,3,4,5-tetrahydropyridine-2,6-dicarboxylate:NAD(P)+ oxidoreductase | NADP + tetrahydrodipicolinate ⇌ NADPH + H+ + Dihydrodipicolinate | cytosol | 1.3.1.26 | rto:RTO_25560 | -

Genes: stea:C0679_14595, caci:CLOAM0729, eac:EAL2_c09840, bsy:I653_04775, clj:CLJU_c29430, hhl:Halha_1641, cthd:CDO33_18285, rto:RTO_26020, rto:RTO_25560, lacy:A4V08_35160, halk:CUU95_12670, hmo:HM1_1592, slac:SKTS_14590, rto:RTO_06500, rgn:RGna_13705, rto:RTO_17560, caer:CSV91_01285, rgn:RGna_01255, selo:AXE86_07695, rto:RTO_26420, rto:RTO_10730